Vitamin B6 metabolism in Lacticaseibacillus rhamnosus
Subsystem of Lactobacillus rhamnosus strain Lrh30 (Tjmoutinho/Lactobacillus), a genome-scale metabolic model of Lacticaseibacillus rhamnosus. It holds 6 reactions and 4 genes.
The model file names no subsystems; reactions are grouped by the subsystem or pathway that their identifiers have in BiGG, VMH, KEGG or MetaCyc, so a group may be only a fragment of its pathway.

1. D-erythrose 4-phosphate:NAD+ oxidoreductase (rxn01331_c), EC 1.2.1.72
   H2O + NAD + D-Erythrose4-phosphate -> NADH + 2 H+ + 4-Phosphoerythronate  (cytosol)
   Genes: 47715_._156_._peg_._32

2. ATP:pyridoxal 5'-phosphotransferase (rxn00124_c), EC 2.7.1.35
   ATP + Pyridoxal <-> ADP + Pyridoxal phosphate + H+  (cytosol)
   Genes: 47715_._156_._peg_._1874 or 47715_._156_._peg_._1628

3. O-Phospho-4-hydroxy-L-threonine phospho-lyase (adding water) (rxn03446_c), EC 4.2.3.1
   H2O + 4-(Phosphonooxy)-threonine -> Phosphate + 4-Hydroxy-L-threonine  (cytosol)
   Genes: 47715_._156_._peg_._1627

4. ATP:pyridoxine 5'-phosphotransferase (rxn01396_c), EC 2.7.1.-, 2.7.1.35
   ATP + Pyridoxol <-> ADP + H+ + Pyridoxine phosphate  (cytosol)
   Genes: 47715_._156_._peg_._1874 or 47715_._156_._peg_._1628

5. ATP:pyridoxal 5'-phosphotransferase (rxn01807_c), EC 2.7.1.35
   ATP + PM <-> ADP + H+ + Pyridoxamine phosphate  (cytosol)
   Genes: 47715_._156_._peg_._1874 or 47715_._156_._peg_._1628

6. Pyridoxal 5-phosphate synthase (rxn05144_c)
   L-Glutamine + Glyceraldehyde3-phosphate + D-Ribulose5-phosphate -> 3 H2O + Phosphate + Pyridoxal phosphate + L-Glutamate + H+  (cytosol)